Boundary Conditions - Biomarkers in Homo sapiens
Subsystem of S1SBMLmodel (MolecularBioinformatics/NAD-GSMM), a genome-scale metabolic model of Homo sapiens. It holds 17 reactions.

reaction | equation | compartment | EC | gene rule | PMID
NH4t3r ammonia transport via proton antiport | Ammonia <-> H | unknownCompartment1 | - | - | -
ACt2r acetate reversible transport via proton symport | <-> Acetate + H | unknownCompartment1 | - | - | -
2HBt2 2-hydroxybutyrate cotransport with proton | 2-Hydroxybutanoic acid + H -> | unknownCompartment1 | - | - | -
r1088 Citrate transport | Citrate + H -> | unknownCompartment1 | - | - | -
Boundary reactions, unknownCompartment1, leaves the system: Fumarate; Succinate; L-Citrulline; Propanoate; Choline; Isocitrate; Urea; Bilirubin; N-(L-Arginino)succinate; (S)-Malate; Oxaloacetate; 2-Oxoglutarate; 3-Mercaptolactate.